Pyrimidine metabolism in Lactiplantibacillus plantarum WCFS1
Subsystem of Published model iBT721_fixed, a genome-scale metabolic model of Lactiplantibacillus plantarum WCFS1. It holds 1 reaction and 1 gene.
The model file names no subsystems; reactions are grouped by the subsystem or pathway that their identifiers have in BiGG, VMH, KEGG or MetaCyc, so a group may be only a fragment of its pathway.

1. uridine kinase ITPUridine (URIK3), EC 2.7.1.48
   ITP + Uridine -> H+ + IDP + UMP  (cytosol)
   Genes: lp_1562